895_or_mb1_mdr_rdr_dp_mb2_lib_bz_fix (JorgeAEP/JorgeEspejel_MasterThesis): Tyrosine, Tryptophan, and Phenylalanine Metabolism
Organism: an organism or community that the file does not name
22 reactions and 26 genes.
The model file names no subsystems; reactions are grouped by the subsystem or pathway that their identifiers have in BiGG, VMH, KEGG or MetaCyc, so a group may be only a fragment of its pathway.

1. Aldehyde dehydrogenase  indole 3 acetaldehyde  NADP (ALDD20y), EC 1.2.1.5
   H2O + Indole 3 acetaldehyde + Nicotinamide adenine dinucleotide phosphate => 2 H+ + Indole 3 acetate + Nicotinamide adenine dinucleotide phosphate - reduced  (cytosol)
   Genes: OKGECE_03295

2. Amidase (AMID2), EC 3.5.1.11, 3.5.1.4
   H2O + 2 Phenylacetamide => Ammonium + Phenylacetic acid  (cytosol)
   Genes: OKGECE_03507

3. 3-deoxy-D-arabino-heptulosonate 7-phosphate synthetase (DDPA), EC 2.5.1.54
   D-Erythrose 4-phosphate + H2O + Phosphoenolpyruvate => 2-Dehydro-3-deoxy-D-arabino-heptonate 7-phosphate + Phosphate  (cytosol)
   Genes: OKGECE_01786

4. 3-dehydroquinate synthase (DHQS), EC 4.2.3.4
   2-Dehydro-3-deoxy-D-arabino-heptonate 7-phosphate => 3-Dehydroquinate + Phosphate  (cytosol)
   Genes: OKGECE_01040 or OKGECE_01041

5. 3-dehydroquinate dehydratase, irreversible (DHQTi), EC 4.2.1.10
   3-Dehydroquinate => 3-Dehydroshikimate + H2O  (cytosol)
   Genes: OKGECE_01878 or OKGECE_02484

6. Shikimate dehydrogenase (SHK3Dr), EC 1.1.1.25, 1.1.1.282
   3-Dehydroshikimate + H+ + Nicotinamide adenine dinucleotide phosphate - reduced <=> Nicotinamide adenine dinucleotide phosphate + Shikimate  (cytosol)
   Genes: OKGECE_02194 or OKGECE_03004 or OKGECE_03005

7. Shikimate kinase (SHKK), EC 2.7.1.71
   ATP + Shikimate => ADP + H+ + Shikimate 5-phosphate  (cytosol)
   Genes: OKGECE_01041

8. 3-phosphoshikimate 1-carboxyvinyltransferase (PSCVT), EC 2.5.1.19
   Phosphoenolpyruvate + Shikimate 5-phosphate <=> 5-O-(1-Carboxyvinyl)-3-phosphoshikimate + Phosphate  (cytosol)
   Genes: OKGECE_02381

9. Chorismate synthase (CHORS), EC 4.2.3.5
   5-O-(1-Carboxyvinyl)-3-phosphoshikimate => Chorismate + Phosphate  (cytosol)
   Genes: OKGECE_03701

10. Anthranilate synthase (ANS), EC 4.1.3.27
   Chorismate + L-Glutamine => Anthranilate + L-Glutamate + H+ + Pyruvate  (cytosol)
   Genes: OKGECE_01452 or OKGECE_01454 or (OKGECE_01452 and OKGECE_01454)

11. Anthranilate phosphoribosyltransferase (ANPRT), EC 2.4.2.18
   Anthranilate + 5-Phospho-alpha-D-ribose 1-diphosphate => Diphosphate + N-(5-Phospho-D-ribosyl)anthranilate  (cytosol)
   Genes: OKGECE_01455

12. Phosphoribosylanthranilate isomerase (irreversible) (PRAIi), EC 5.3.1.24
   N-(5-Phospho-D-ribosyl)anthranilate => 1-(2-Carboxyphenylamino)-1-deoxy-D-ribulose 5-phosphate  (cytosol)
   Genes: OKGECE_01019 or OKGECE_03093

13. Indole-3-glycerol-phosphate synthase (IGPS), EC 4.1.1.48
   1-(2-Carboxyphenylamino)-1-deoxy-D-ribulose 5-phosphate + H+ => C'-(3-Indolyl)-glycerol 3-phosphate + CO2 + H2O  (cytosol)
   Genes: OKGECE_01456

14. Tryptophan synthase (indoleglycerol phosphate) (TRPS1), EC 4.2.1.20
   C'-(3-Indolyl)-glycerol 3-phosphate + L-Serine => Glyceraldehyde 3-phosphate + H2O + L-Tryptophan  (cytosol)
   Genes: OKGECE_01016 or OKGECE_01018 or (OKGECE_01016 and OKGECE_01018)

15. Tryptophan synthase (indoleglycerol phosphate) (TRPS3), EC 4.1.2.8, 4.2.1.20
   C'-(3-Indolyl)-glycerol 3-phosphate => Glyceraldehyde 3-phosphate + Indole  (cytosol)
   Genes: OKGECE_01016 or (OKGECE_01016 and OKGECE_01018)

16. Tryptophan synthase (indole) (TRPS2), EC 4.2.1.122, 4.2.1.20
   Indole + L-Serine => H2O + L-Tryptophan  (cytosol)
   Genes: OKGECE_01018 or (OKGECE_01016 and OKGECE_01018)

17. Phenylalanine transaminase (PHETA1), EC 2.6.1.1, 2.6.1.5, 2.6.1.57, 2.6.1.9
   2-Oxoglutarate + L-Phenylalanine <=> L-Glutamate + Phenylpyruvate  (cytosol)
   Genes: OKGECE_00822 or OKGECE_02976 or OKGECE_03541

18. Tyrosine transaminase (TYRTA), EC 2.6.1.1, 2.6.1.5, 2.6.1.57, 2.6.1.9
   2-Oxoglutarate + L-Tyrosine <=> 3-(4-Hydroxyphenyl)pyruvate + L-Glutamate  (cytosol)
   Genes: OKGECE_00822 or OKGECE_02976 or OKGECE_03541

19. Tyrosine transaminase  irreversible (TYRTAi), EC 2.6.1.1, 2.6.1.5, 2.6.1.57, 2.6.1.9
   3-(4-Hydroxyphenyl)pyruvate + L-Glutamate => 2-Oxoglutarate + L-Tyrosine  (cytosol)
   Genes: OKGECE_03541

20. Chorismate mutase (CHORM), EC 5.4.99.5
   Chorismate => Prephenate  (cytosol)
   Genes: OKGECE_03422 or OKGECE_03689

21. Prephenate dehydrogenase (PPND), EC 1.3.1.12
   Nicotinamide adenine dinucleotide + Prephenate => 3-(4-Hydroxyphenyl)pyruvate + CO2 + Nicotinamide adenine dinucleotide - reduced  (cytosol)
   Genes: OKGECE_02381 or OKGECE_02977 or OKGECE_03422

22. Prephenate dehydratase (PPNDH), EC 4.2.1.51, 4.2.1.91
   H+ + Prephenate => CO2 + H2O + Phenylpyruvate  (cytosol)
   Genes: OKGECE_03689